Cardiolipin Biosynthesis CL(20:4(5Z,8Z,11Z,14Z)/14:0/16:1(9Z)/20:2(11Z,14Z)) (SMP0672306)

Organism: Rattus norvegicus
Category: Metabolite Pathway / Metabolic
Propagated by homology from SMP0229194

Description:
Cardiolipin (CL) is an important component of the inner mitochondrial membrane where it constitutes about 20% of the total lipid composition. It is essential for the optimal function of numerous enzymes that are involved in mitochondrial energy metabolism (Wikipedia). Cardiolipin biosynthesis occurs mainly in the mitochondria, but there also exists an alternative synthesis route for CDP-diacylglycerol that takes place in the endoplasmic reticulum. This second route may supplement this pathway. All membrane-localized enzymes are coloured dark green in the image. First, dihydroxyacetone phosphate (or glycerone phosphate) from glycolysis is used by the cytosolic enzyme glycerol-3-phosphate dehydrogenase [NAD(+)] to synthesize sn-glycerol 3-phosphate. Second, the mitochondrial outer membrane enzyme glycerol-3-phosphate acyltransferase esterifies an acyl-group to the sn-1 position of sn-glycerol 3-phosphate to form 1-acyl-sn-glycerol 3-phosphate (lysophosphatidic acid or LPA). Third, the enzyme 1-acyl-sn-glycerol-3-phosphate acyltransferase converts LPA into phosphatidic acid (PA or 1,2-diacyl-sn-glycerol 3-phosphate) by esterifying an acyl-group to the sn-2 position of the glycerol backbone. PA is then transferred to the inner mitochondrial membrane to continue cardiolipin synthesis. Fourth, magnesium-dependent phosphatidate cytidylyltransferase catalyzes the conversion of PA into CDP-diacylglycerol. Fifth, CDP-diacylglycerol--glycerol-3-phosphate 3-phosphatidyltransferase synthesizes phosphatidylglycerophosphate (PGP). Sixth, phosphatidylglycerophosphatase and protein-tyrosine phosphatase dephosphorylates PGP to form phosphatidylglycerol (PG). Last, cardiolipin synthase catalyzes the synthesis of cardiolipin by transferring a phosphatidyl group from a second CDP-diacylglycerol to PG. It requires a divalent metal cation cofactor.

References:
PMID 15057822, PMID 22673903, PMID 15489334, PMID 15632090